One subsystem of Path2Models BMID000000141006, a genome-scale metabolic model of Escherichia coli O157:H7 str. EDL933: 1 reaction and 4 genes.
The model assigns no subsystems; reactions are grouped by the KEGG pathway of their KEGG reaction, so a group may be only a fragment of its pathway. Arrows are two-way because the pipeline did not curate directions.

1. Acetyl-CoA:carbon-dioxide ligase (ADP-forming), EC 6.4.1.2
   H(+) + malonyl-CoA(5-) + ADP + phosphate <-> acetyl-CoA(4-) + ATP + bicarbonate  (intracellular)
   Genes: Z0197 or Z3578 or Z4615 or Z4616

Genes: Z0197, Z3578, Z4615, Z4616

Subsystem: Tetracycline biosynthesis